Pyruvate metabolism in an organism or community that the file does not name
Subsystem of SRR9222279.asm1 (Gibbons-Lab/2021_microbiome_course_data), a genome-scale metabolic model of an organism or community that the file does not name. It holds 13 reactions and 14 genes.
The model file names no subsystems; reactions are grouped by the subsystem or pathway that their identifiers have in BiGG, VMH, KEGG or MetaCyc, so a group may be only a fragment of its pathway.

- Acetate + ATP <=> Acetyl phosphate + ADP in the cytosol. Acetate kinase (EC 2.7.2.1, 2.7.2.15), encoded by k141_38_54. Rhea 11352, 11353; KEGG R00315; MetaNetX MNXR95269.
- Acetyl-CoA + Phosphate <=> Acetyl phosphate + CoA in the cytosol. Phosphotransacetylase (EC 2.3.1.8), encoded by k141_30_50. Rhea 19521, 19522; KEGG R00230; MetaNetX MNXR103319.
- Hydroxy ethyl Thiamin diphosphate + Lipoamide <=> S-Acetyldihydrolipoamide + Thiamine diphosphate in the cytosol. 2-alpha-Hydroxyethylthiamine diphosphate lipoamide, encoded by k141_29_322 or k141_29_323 or (k141_29_322 and k141_29_323).
- L-Lactaldehyde + NAD+ <=> H+ + Methylglyoxal + NADH in the cytosol. Alcohol dehydrogenase (L-lactaldehyde) (EC 1.1.1.21, 1.1.1.6, 1.1.1.78), encoded by k141_28_162. KEGG R02531, R10715; MetaNetX MNXR95715.
- Acetol cytosol + H+ + NADPH => (S)-Propane-1,2-diol + NADP+ in the cytosol. Aldose reductase (acetol), encoded by k141_17_102 or k141_29_69 or k141_38_81. MetaNetX MNXR95789.
- Reduced glutathione + D-Lactaldehyde + NAD+ <=> H+ + (R)-S-Lactoylglutathione + NADH in the cytosol. D-Lactaldehyde NAD+ oxidoreductase (glutathione-formylating), encoded by k141_28_112. KEGG R03082; MetaNetX MNXR101009.
- L-Lactate <=> D-Lactate in the cytosol. Lactate racemase (EC 5.1.2.1), encoded by k141_28_24. Rhea 10960, 10961; KEGG R01450; MetaNetX MNXR101281.
- ATP [cytosol] + H2O [cytosol] + Sodium [cytosol] => ADP [cytosol] + H+ [cytosol] + Sodium [extracellular space] + Phosphate [cytosol]. Sodium transport out via ABC system (EC 3.6.3.15, 3.6.3.7), encoded by k141_17_15. Rhea 14633, 14634; MetaNetX MNXR101802.
- CoA + Pyruvate => Acetyl-CoA + Formate in the cytosol. Pyruvate formate lyase (EC 2.3.1.54), encoded by k141_10_151 or k141_10_172 or (k141_10_151 and k141_10_172). Rhea 11844, 11845; KEGG R00212; MetaNetX MNXR102514.
- Acetaldehyde + CoA + NAD+ <=> Acetyl-CoA + H+ + NADH in the cytosol. Acetaldehyde dehydrogenase (acetylating) (EC 1.2.1.10), encoded by k141_38_81. Rhea 23288, 23289; KEGG R00228; MetaNetX MNXR95210.
- H+ + O2 + Phosphate + Pyruvate => Acetyl phosphate + CO2 + Hydrogen peroxide in the cytosol. Pyruvate oxidase, encoded by k141_28_166.
- Acetaldehyde + H+ + NADH <=> Ethanol + NAD+ in the cytosol. Alcohol dehydrogenase  reverse rxn  acetaldehyde   ethanol (EC 1.1.1.1, 1.1.1.71), encoded by k141_28_112. Rhea 25290, 25291; KEGG R00754; MetaNetX MNXR95725.
- Ethanol + NAD+ <=> Acetaldehyde + H+ + NADH in the cytosol. Alcohol dehydrogenase (ethanol) (EC 1.1.1.1, 1.1.1.71), encoded by k141_28_112 or k141_28_162 or k141_38_81. Rhea 25290, 25291; KEGG R00754; MetaNetX MNXR95725.